One subsystem of 1262888.0 (lanl/friendlyNets), a genome-scale metabolic model of Eubacterium sp. CAG:274: 20 reactions and 14 genes.
The model file names no subsystems; reactions are grouped by the subsystem or pathway that their identifiers have in BiGG, VMH, KEGG or MetaCyc, so a group may be only a fragment of its pathway.

- 2-Oxoglutarate + N-Acetylornithine <-> 2-Acetamido-5-oxopentanoate + L-Glutamate in the cytosol. N2-Acetyl-L-ornithine:2-oxoglutarate aminotransferase (EC 2.6.1.11), encoded by CDC19199.1.
- L-Glutamate + ATP -> L-Glutamyl 5-phosphate + ADP in the cytosol. ATP:L-glutamate 5-phosphotransferase (EC 2.7.2.11), encoded by CDC20182.1.
- NADPH + H+ + L-Glutamyl 5-phosphate -> L-Glutamate5-semialdehyde + NADP + Phosphate in the cytosol. L-glutamate-5-semialdehyde:NADP+ 5-oxidoreductase (phosphorylating) (EC 1.2.1.41), encoded by CDC18457.1.
- L-Glutamate5-semialdehyde -> H2O + H+ + 1-Pyrroline-5-carboxylate in the cytosol. L-glutamate 5-semialdehyde dehydratase (spontaneous), no gene assigned.
- NADP + L-Proline <-> 1-Pyrroline-5-carboxylate + NADPH + 2 H+ in the cytosol. L-Proline:NADP+ 5-oxidoreductase (EC 1.5.1.2), encoded by CDC18911.1.
- NAD + L-Proline <-> NADH + 2 H+ + 1-Pyrroline-5-carboxylate in the cytosol. L-Proline:NAD+ 5-oxidoreductase (EC 1.5.1.2), encoded by CDC18911.1.
- Acetyl-CoA + L-Glutamate -> N-Acetyl-L-glutamate + CoA + H+ in the cytosol. Acetyl-CoA:L-glutamate N-acetyltransferase (EC 2.3.1.1), encoded by CDC19197.1.
- N-Acetylornithine + L-Glutamate <-> Ornithine + N-Acetyl-L-glutamate in the cytosol. N2-Acetyl-L-ornithine:L-glutamate N-acetyltransferase (EC 2.3.1.35), encoded by CDC19197.1.
- Ornithine + H+ -> Putrescine + CO2 in the cytosol. L-ornithine carboxy-lyase (putrescine-forming) (EC 4.1.1.17), encoded by CDC19674.1.
- NADPH + H+ + Putrescine + L-Aspartate4-semialdehyde -> H2O + NADP + (2S)-2-amino-5-[(3-aminopropyl)amino]pentanoate in the cytosol. carboxyspermidine:NADP+ oxidoreductase (EC 1.5.1.-, 1.5.1.43), no gene assigned.
- (2S)-2-amino-5-[(3-aminopropyl)amino]pentanoate + H+ -> CO2 + Spermidine in the cytosol. carboxyspermidine carboxy-lyase (spermidine-forming) (EC 4.1.1.-, 4.1.1.96), no gene assigned.
- Ornithine + Carbamoylphosphate -> Phosphate + H+ + Citrulline in the cytosol. Carbamoyl-phosphate:L-ornithine carbamoyltransferase (EC 2.1.3.3), encoded by CDC18451.1.
- ATP + N-Acetyl-L-glutamate <-> n-acetylglutamyl-phosphate + ADP in the cytosol. ATP:N-acetyl-L-glutamate 5-phosphotransferase (EC 2.7.2.8), encoded by CDC20776.1 or CDC19198.1.
- NADPH + H+ + n-acetylglutamyl-phosphate -> NADP + Phosphate + 2-Acetamido-5-oxopentanoate in the cytosol. N-acetyl-L-glutamate-5-semialdehyde:NADP+ 5-oxidoreductase (phosphrylating) (EC 1.2.1.38), encoded by CDC19196.1.
- 4-Guanidinobutanamide + H2O -> 4-Guanidinobutanoate + NH3 in the cytosol. 4-Guanidinobutanamide amidohydrolase (EC 3.5.1.4), encoded by CDC21438.1.
- L-Arginine + H+ -> Agmatine + CO2 in the cytosol. L-arginine carboxy-lyase (agmatine-forming) (EC 4.1.1.19), encoded by CDC19674.1.
- H2O + Agmatine -> Urea + Putrescine in the cytosol. Agmatine amidinohydrolase (EC 3.5.3.11), encoded by CDC20314.1.
- N-Carbamoylputrescine + H2O + 2 H+ -> CO2 + NH3 + Putrescine in the cytosol. N-Carbamoylputrescine amidohydrolase (EC 3.5.1.53), encoded by CDC19213.1.
- 4-Aminobutanal + H2O + NADP -> NADPH + 2 H+ + GABA in the cytosol. 4-Aminobutyraldehyde:NAD+ oxidoreductase (EC 1.2.1.3), encoded by CDC20336.1.
- H2O + NAD + 4-Aminobutanal -> NADH + 2 H+ + GABA in the cytosol. 4-aminobutanal:NAD+ 1-oxidoreductase (EC 1.2.1.-, 1.2.1.19, 1.2.1.3), encoded by CDC20336.1.

Subsystem: Arginine and proline metabolism